One subsystem of AGORA2 Staphylococcus aureus M2, a genome-scale metabolic model of Staphylococcus aureus M2, version 2.01: 22 reactions and 24 genes.

reaction | equation | compartment | EC | gene rule | PMID
aspartate kinase, irreversible | L-aspartate + ATP => 4-Phospho-L-aspartate + ADP | cytosol | - | 1233245.3.1157.peg or 1233245.3.1910.peg | -
aspartate-semialdehyde dehydrogenase | L-Aspartate 4-semialdehyde + NADP+ + phosphate <=> 4-Phospho-L-aspartate + H+ + NADPH | cytosol | 1.2.1.11 | 1233245.3.1158_2.peg | -
choline dehydrogenase | Choline + NAD+ => betaine aldehyde + H+ + NADH | cytosol | 1.1.1.-, 1.1.1.1 | C679_RS0106875 | -
betaine-aldehyde dehydrogenase | betaine aldehyde + H2O + NAD+ => glycine betaine + 2 H+ + NADH | cytosol | 1.2.1.8 | C679_RS0106870 | -
betaine-aldehyde dehydrogenase | betaine aldehyde + H2O + NADP+ => glycine betaine + 2 H+ + NADPH | cytosol | 1.2.1.8 | C679_RS0106870 | -
glycerate dehydrogenase | H+ + 3-hydroxypyruvate + NADH <=> D-glycerate + NAD+ | cytosol | 1.1.1.29 | C679_RS0105555 or C679_RS0108525 or C679_RS0112670 | -
Glycerate dehydrogenase (NADP) | H+ + 3-hydroxypyruvate + NADPH <=> D-glycerate + NADP+ | cytosol | 1.1.1.79, 1.1.1.81 | C679_RS0112670 or C679_RS0108525 or C679_RS0105555 | -
homoserine dehydrogenase (NADH) | L-homoserine + NAD+ <=> L-Aspartate 4-semialdehyde + H+ + NADH | cytosol | 1.1.1.3 | 1233245.3.1911.peg | -
homoserine dehydrogenase (NADPH) | L-homoserine + NADP+ <=> L-Aspartate 4-semialdehyde + H+ + NADPH | cytosol | 1.1.1.3 | 1233245.3.1911.peg | -
homoserine kinase | ATP + L-homoserine => ADP + H+ + O-phosphonato-L-homoserine(2-) | cytosol | 2.7.1.39 | 1233245.3.1913_6.peg | -
Threonine Synthase | H2O + O-phosphonato-L-homoserine(2-) => phosphate + L-threonine | cytosol | 4.2.3.1 | 1233245.3.1912.peg | -
Threonine aldolase | L-threonine => Acetaldehyde + Glycine | cytosol | - | 1233245.3.1899.peg | -
glycine-cleavage complex | Glycine + H+ + Lipoylprotein => S-Aminomethyldihydrolipoylprotein + CO2 | cytosol | 1.4.4.2 | C679_RS0110825 or C679_RS0110830 | -
glycine cleavage complex | S-Aminomethyldihydrolipoylprotein + 5,6,7,8-Tetrahydrofolate => Dihydrolipolprotein + 5,10-Methylenetetrahydrofolate + Ammonium | cytosol | 2.1.2.10 | C679_RS0108255 and C679_RS0110835 | -
glycine-cleavage complex | Dihydrolipolprotein + NAD+ => H+ + Lipoylprotein + NADH | cytosol | 1.8.1.4 | (C679_RS0108255 and unknown gene) or (C679_RS0108255 and C679_RS0110830 and C679_RS0110825) | -
Glycine Hydroxymethyltransferase, Reversible | L-serine + 5,6,7,8-Tetrahydrofolate <=> Glycine + H2O + 5,10-Methylenetetrahydrofolate | cytosol | 2.1.2.1 | 1233245.3.1370.peg | -
glycine C-acetyltransferase irreversible | Acetyl-CoA + Glycine => L-2-amino-3-oxobutanoic acid + CoA | cytosol | - | 1233245.3.1661_4.peg | -
L-threonine dehydrogenase | NAD+ + L-threonine => L-2-amino-3-oxobutanoic acid + H+ + NADH | cytosol | 1.1.1.103 | 1233245.3.1657.peg | -
L-Threonine Deaminase | L-threonine => 2-Oxobutanoate + Ammonium | cytosol | 4.3.1.19 | 1233245.3.205_2.peg or 1233245.3.490_3.peg | -
3-Phospho-D-glycerateNAD+ 2-oxidoreductase | 3-Phospho-D-glycerate + NAD+ <=> 3-phosphonatooxypyruvate(3-) + H+ + NADH | cytosol | 1.1.1.95 | 1233245.3.298.peg | -
Phosphoserine Transaminase | 3-phosphonatooxypyruvate(3-) + L-glutamate => 2-Oxoglutarate + O-Phospho-L-serine | cytosol | 2.6.1.52 | 1233245.3.297_3.peg | -
Phosphoserine Phosphatase (L-Serine) | H2O + O-Phospho-L-serine => phosphate + L-serine | cytosol | 3.1.3.3 | 1233245.3.299_4.peg | -

Subsystem: Glycine, serine, alanine, and threonine metabolism